Beta oxidation of unsaturated fatty acids (n-9) (mitochondrial) in Homo sapiens
Subsystem of O_786 (SysBioChalmers/EnzymeConstrained_humanModels), a genome-scale metabolic model of Homo sapiens. It holds 21 reactions and 13 genes.

- (13Z)-docosenoyl-CoA + FAD -> FADH2 + trans,cis-2,13-docosadienoyl-CoA in the mitochondria. Medium-Chain Acyl Coenzyme A Dehydrogenase (EC 1.3.8.7, 1.3.8.8, 1.3.8.9, 1.3.99.-), encoded by ACADVL or ACADM or ACAD9.
- H2O + trans,cis-2,13-docosadienoyl-CoA -> 3(S)-hydroxy-13-cis-docosenoyl-CoA in the mitochondria. Enoyl Coenzyme A Hydratase (EC 4.2.1.17), encoded by HADHA and EHHADH and ECHS1.
- 3(S)-hydroxy-13-cis-docosenoyl-CoA + NAD+ -> 3-oxo-13cis-docosenoyl-CoA + H+ + NADH in the mitochondria. 3-Hydroxyacyl Coenzyme A Dehydrogenase (EC 1.1.1.35, 1.1.1.211), encoded by HSD17B10 and HADHA and HADH.
- 3-oxo-13cis-docosenoyl-CoA + CoA -> (11Z)-eicosenoyl-CoA + acetyl-CoA in the mitochondria. Acetyl Coenzyme A C-Acyltransferase (EC 2.3.1.16, 1.1.1.211), encoded by HADHA and HADHB and ACAA2.
- (11Z)-eicosenoyl-CoA + FAD -> FADH2 + trans,cis-2,11-eicosadienoyl-CoA in the mitochondria. Medium-Chain Acyl Coenzyme A Dehydrogenase (EC 1.3.8.7, 1.3.8.8, 1.3.8.9, 1.3.99.-), encoded by ACADVL or ACADM or ACAD9.
- H2O + trans,cis-2,11-eicosadienoyl-CoA -> 3(S)-hydroxy-11-cis-eicosenoyl-CoA in the mitochondria. Enoyl Coenzyme A Hydratase (EC 4.2.1.17), encoded by HADHA and EHHADH and ECHS1.
- 3(S)-hydroxy-11-cis-eicosenoyl-CoA + NAD+ -> 3-oxo-11-cis-eicosenoyl-CoA + H+ + NADH in the mitochondria. 3-Hydroxyacyl Coenzyme A Dehydrogenase (EC 1.1.1.35, 1.1.1.211), encoded by HSD17B10 and HADHA and HADH.
- 3-oxo-11-cis-eicosenoyl-CoA + CoA -> acetyl-CoA + oleoyl-CoA in the mitochondria. Acetyl Coenzyme A C-Acyltransferase (EC 2.3.1.16, 1.1.1.211), encoded by HADHA and HADHB and ACAA2.
- FAD + oleoyl-CoA -> FADH2 + trans,cis-octadeca-2,9-dienoyl-CoA in the mitochondria. HMR_3226 (EC 1.3.8.7, 1.3.8.8, 1.3.8.9, 1.3.99.-), encoded by ACADVL or ACADM or ACAD9.
- H2O + trans,cis-octadeca-2,9-dienoyl-CoA -> (S)-3-hydroxyoleyleoyl-CoA in the mitochondria. HMR_3227 (EC 4.2.1.17), encoded by HADHA and EHHADH and ECHS1.
- (S)-3-hydroxyoleyleoyl-CoA + NAD+ -> 3-oxooleoyl-CoA + H+ + NADH in the mitochondria. HMR_3228 (EC 1.1.1.35, 1.1.1.211), encoded by HSD17B10 and HADHA and HADH.
- 3-oxooleoyl-CoA + CoA -> 7-hexadecenoyl-CoA + acetyl-CoA in the mitochondria. Acetyl Coenzyme A C-Acyltransferase (EC 2.3.1.16, 1.1.1.211), encoded by HADHA and HADHB and ACAA2.
- 7-hexadecenoyl-CoA + FAD -> FADH2 + trans,cis-hexadeca-2,7-dienoyl-CoA in the mitochondria. Medium-Chain Acyl Coenzyme A Dehydrogenase (EC 1.3.8.7, 1.3.8.8, 1.3.8.9, 1.3.99.-), encoded by ACADVL or ACADM or ACAD9. PMID 1047780, 8973539, 11135616.
- H2O + trans,cis-hexadeca-2,7-dienoyl-CoA -> (S)-3-hydroxy-7-hexadecenoyl-CoA in the mitochondria. Enoyl Coenzyme A Hydratase (EC 4.2.1.17), encoded by HADHA and EHHADH and ECHS1. PMID 9920399, 10407780, 9568246, 7923814.
- (S)-3-hydroxy-7-hexadecenoyl-CoA + NAD+ -> 3-oxo-7-hexadecenoyl-CoA + H+ + NADH in the mitochondria. 3-Hydroxyacyl Coenzyme A Dehydrogenase (EC 1.1.1.35, 1.1.1.211), encoded by HSD17B10 and HADHA and HADH. PMID 7923814, 8319713, 11427448, 9920399.
- 3-oxo-7-hexadecenoyl-CoA + CoA -> 5-tetradecenoyl-CoA + acetyl-CoA in the mitochondria. Acetyl Coenzyme A C-Acyltransferase (EC 2.3.1.16, 1.1.1.211), encoded by HADHA and HADHB and ACAA2. PMID 7923814, 9920399, 9568246.
- 5-tetradecenoyl-CoA + FAD -> FADH2 + trans,cis-myristo-2,5-dienoyl-CoA in the mitochondria. Medium-Chain Acyl Coenzyme A Dehydrogenase (EC 1.3.8.7, 1.3.8.8, 1.3.8.9, 1.3.99.-), encoded by ACADVL or ACADM or ACAD9. PMID 1047780, 8973539, 11135616.
- H2O + trans,cis-myristo-2,5-dienoyl-CoA -> cis-(3S)-hydroxytetradec-5-enoyl-CoA in the mitochondria. Enoyl Coenzyme A Hydratase (EC 4.2.1.17), encoded by HADHA and EHHADH and ECHS1. PMID 9568246, 7923814, 9920399, 10407780.
- cis-(3S)-hydroxytetradec-5-enoyl-CoA + NAD+ -> 3-oxomyrist-5-enoyl-CoA + H+ + NADH in the mitochondria. 3-Hydroxyacyl Coenzyme A Dehydrogenase (EC 1.1.1.35, 1.1.1.211), encoded by HSD17B10 and HADHA and HADH. PMID 8319713, 11427448, 9920399, 7923814.
- 3-oxomyrist-5-enoyl-CoA + CoA -> (3Z)-dodecenoyl-CoA + acetyl-CoA in the mitochondria. Acetyl Coenzyme A C-Acyltransferase (EC 2.3.1.16, 1.1.1.211), encoded by HADHA and HADHB and ACAA2. PMID 9920399, 9568246, 7923814.
- (2E)-dodecenoyl-CoA <-> (3Z)-dodecenoyl-CoA in the mitochondria. HMR_3239 (EC 5.3.3.8, 5.3.3.-), encoded by ECH1 or ECI1 or ECI2. PMID 8486162.

Genes: ACADVL, ACADM, ACAD9, HADHA, EHHADH, ECHS1, HSD17B10, HADH, HADHB, ACAA2, ECH1, ECI1, ECI2